Pathway: Ethylbenzene degradation - Burkholderia multivorans DDS 15A-1
KEGG pathway bmk00642
Organism: Burkholderia multivorans DDS 15A-1 (Prokaryotes > Bacteria > Betaproteobacteria > Burkholderia)
Derived from the reference map by orthology, which does not show that the pathway is active here.
Class: Metabolism > Xenobiotics biodegradation and metabolism

Reactions
Ethylbenzene => Styrene. Ethylbenzene <=> Styrene + 2 H+ (R05424, EC 1.14.12.12). Catalysed by naphthalene 1,2-dioxygenase ferredoxin component: ndoA (DM80_1442); naphthalene 1,2-dioxygenase subunit alpha: ndoB (DM80_1443); naphthalene 1,2-dioxygenase subunit beta: ndoC (DM80_1444); naphthalene 1,2-dioxygenase ferredoxin reductase component: ndoR (DM80_1434), ndoR (DM80_1439).
Ethylbenzene => (S)-1-Phenylethanol. Ethylbenzene + Oxygen + NADH + H+ <=> (S)-1-Phenylethanol + NAD+ + H2O (R05425, EC 1.14.12.12). Catalysed by naphthalene 1,2-dioxygenase ferredoxin component: ndoA; naphthalene 1,2-dioxygenase subunit alpha: ndoB; naphthalene 1,2-dioxygenase subunit beta: ndoC; naphthalene 1,2-dioxygenase ferredoxin reductase component: ndoR.
Acetophenone => 2-Hydroxyacetophenone. 2 Acetophenone + Oxygen <=> 2 2-Hydroxyacetophenone (R05427, EC 1.14.12.12). Catalysed by naphthalene 1,2-dioxygenase ferredoxin component: ndoA; naphthalene 1,2-dioxygenase subunit alpha: ndoB; naphthalene 1,2-dioxygenase subunit beta: ndoC; naphthalene 1,2-dioxygenase ferredoxin reductase component: ndoR.
Benzoylacetyl-CoA => Acetyl-CoA + Benzoyl-CoA. Benzoylacetyl-CoA + CoA <=> Benzoyl-CoA + Acetyl-CoA (R05506, EC 2.3.1.16). Catalysed by acetyl-CoA acyltransferase: DM80_2196.
(S)-1-Phenylethanol => Acetophenone. (S)-1-Phenylethanol + Oxygen + NADH + H+ <=> Acetophenone + NAD+ + 2 H2O (R05426, EC 1.14.12.12). Catalysed by naphthalene 1,2-dioxygenase ferredoxin component: ndoA; naphthalene 1,2-dioxygenase subunit alpha: ndoB; naphthalene 1,2-dioxygenase subunit beta: ndoC; naphthalene 1,2-dioxygenase ferredoxin reductase component: ndoR.
